Cardiolipin Biosynthesis CL(10:0/i-15:0/17:0/i-21:0) (SMP0181423, PW183115)

Organism: Homo sapiens
Category: Metabolic

Description
Cardiolipin (CL) is an important component of the inner mitochondrial membrane where it constitutes about 20% of the total lipid composition. It is essential for the optimal function of numerous enzymes that are involved in mitochondrial energy metabolism (Wikipedia). Cardiolipin biosynthesis occurs mainly in the mitochondria, but there also exists an alternative synthesis route for CDP-diacylglycerol that takes place in the endoplasmic reticulum. This second route may supplement this pathway. All membrane-localized enzymes are coloured dark green in the image. First, dihydroxyacetone phosphate (or glycerone phosphate) from glycolysis is used by the cytosolic enzyme glycerol-3-phosphate dehydrogenase [NAD(+)] to synthesize sn-glycerol 3-phosphate. Second, the mitochondrial outer membrane enzyme glycerol-3-phosphate acyltransferase esterifies an acyl-group to the sn-1 position of sn-glycerol 3-phosphate to form 1-acyl-sn-glycerol 3-phosphate (lysophosphatidic acid or LPA). Third, the enzyme 1-acyl-sn-glycerol-3-phosphate acyltransferase converts LPA into phosphatidic acid (PA or 1,2-diacyl-sn-glycerol 3-phosphate) by esterifying an acyl-group to the sn-2 position of the glycerol backbone. PA is then transferred to the inner mitochondrial membrane to continue cardiolipin synthesis. Fourth, magnesium-dependent phosphatidate cytidylyltransferase catalyzes the conversion of PA into CDP-diacylglycerol. Fifth, CDP-diacylglycerol--glycerol-3-phosphate 3-phosphatidyltransferase synthesizes phosphatidylglycerophosphate (PGP). Sixth, phosphatidylglycerophosphatase and protein-tyrosine phosphatase dephosphorylates PGP to form phosphatidylglycerol (PG). Last, cardiolipin synthase catalyzes the synthesis of cardiolipin by transferring a phosphatidyl group from a second CDP-diacylglycerol to PG. It requires a divalent metal cation cofactor.

References
PMID 16678169, PMID 21173190, PMID 22409430, PMID 16460752, PMID 24549054, PMID 7772607, PMID 14702039, PMID 17974005